Pathway: Polyketide sugar unit biosynthesis - Shewanella sp. LZH-2
KEGG pathway shel00523
Organism: Shewanella sp. LZH-2 (Prokaryotes > Bacteria > other Gammaproteobacteria > Shewanella)
Projected from a reference pathway through KEGG orthologs, so not all of it need apply to this organism.
Only part of this genome's gene assignments is listed here.
Class: Metabolism > Metabolism of terpenoids and polyketides

[dTDP-L-Rha biosynthesis, Glc-1P => dTDP-L-Rha (module M00793, complete in this genome)]
(1) D-Glucose 1-phosphate => dTDP-glucose. dTTP + D-Glucose 1-phosphate <=> Diphosphate + dTDP-glucose (R02328, EC 2.7.7.24). Catalysed by glucose-1-phosphate thymidylyltransferase: rfbA (JM642_06810), rfbA (JM642_06895).
(2) dTDP-glucose => dTDP-4-oxo-6-deoxy-D-glucose. dTDP-glucose <=> dTDP-4-oxo-6-deoxy-D-glucose + H2O (R06513, EC 4.2.1.46). Catalysed by dTDP-glucose 4,6-dehydratase: rfbB (JM642_06805).
(3) dTDP-4-oxo-6-deoxy-D-glucose <=> dTDP-4-dehydro-beta-L-rhamnose (R06514, EC 5.1.3.13). Catalysed by dTDP-4-dehydrorhamnose 3,5-epimerase: rfbC (JM642_06820), rfbC (JM642_06900).
(4) dTDP-4-dehydro-beta-L-rhamnose => dTDP-L-rhamnose. dTDP-L-rhamnose + NADP+ <=> dTDP-4-dehydro-beta-L-rhamnose + NADPH + H+ (R02777, EC 1.1.1.133). Catalysed by dTDP-4-dehydrorhamnose reductase: rfbD (JM642_06815), rfbD (JM642_13275).

[Modules complete in this genome]
dTDP-L-Rha biosynthesis, Glc-1P => dTDP-L-Rha (M00793)
